One subsystem of ccme_p (ZOROLOLO/Chroococcidiopsis_GEM), a genome-scale metabolic model of an organism or community that the file does not name: 5 reactions and 5 genes.

reaction | equation | compartment | EC | gene rule | PMID
Pyridoxamine-5'-phosphate:oxygen oxidoreductase (deaminating) | H2O + O2 + Pyridoxamine phosphate => H2O2 + NH3 + Pyridoxal phosphate | cytosol | 1.4.3.5 | NZ_CP083761_1_3699 | -
pyridoxine 5'-phosphate oxidase (anaerboic | NAD + Pyridoxine phosphate <=> H+ + NADH + Pyridoxal phosphate | cytosol | 1.4.3.5 | NZ_CP083761_1_3699 | -
Pyridoxine 5-phosphate:oxygen oxidoreductase (deaminating) | O2 + Pyridoxine phosphate => H2O2 + Pyridoxal phosphate | cytosol | 1.4.3.5 | NZ_CP083761_1_3699 | -
Pyridoxamine:oxygen oxidoreductase (deaminating) | H2O + O2 + PM => H2O2 + NH3 + Pyridoxal | cytosol | 1.4.3.5 | NZ_CP083761_1_3699 | -
Pyridoxine:oxygen oxidoreductase (deaminating) | O2 + Pyridoxol => H2O2 + Pyridoxal | cytosol | 1.4.3.5 | NZ_CP083761_1_1039 or NZ_CP083761_1_1423 or NZ_CP083761_1_3699 or NZ_CP083761_1_4395 or NZ_CP083762_1_345 | -

Subsystem: pyridoxal 5'-phosphate salvage I